One subsystem of Salmonella_enterica_subsp._enterica_serovar_Typhimurium_str._LT2_SEED_model (yw595/SEED), a genome-scale metabolic model of Salmonella enterica subsp. enterica serovar Typhimurium str. LT2: 4 reactions and 5 genes.
The model file names no subsystems; reactions are grouped by the subsystem or pathway that their identifiers have in BiGG, VMH, KEGG or MetaCyc, so a group may be only a fragment of its pathway.

reaction | equation | compartment | EC | gene rule | PMID
(S)-3-Hydroxybutanoyl-CoA:NAD+ oxidoreductase | NAD + (S)-3-Hydroxybutyryl-CoA <=> NADH + H+ + Acetoacetyl-CoA | cytosol | 1.1.1.35 | (peg.4202) or (peg.2527) | -
Acetyl-CoA:acetyl-CoA C-acetyltransferase | 2 Acetyl-CoA <=> CoA + Acetoacetyl-CoA | cytosol | 2.3.1.9 | (peg.2528) or (peg.3195) or (peg.4201) or (peg.2528) or (peg.4201) | -
(S)-3-Hydroxybutanoyl-CoA 3-epimerase | (S)-3-Hydroxybutyryl-CoA <=> (R)-3-Hydroxybutanoyl-CoA | cytosol | 5.1.2.3 | (peg.4202) or (peg.2527) | -
(S)-3-Hydroxybutanoyl-CoA hydro-lyase | (S)-3-Hydroxybutyryl-CoA <=> H2O + Crotonyl-CoA | cytosol | 4.2.1.17 | (peg.4202) or (peg.2527) | -

Subsystem: Fatty Acid Degradation